A KEGG organism pathway
Organism: Bacillus amyloliquefaciens XH7 (Prokaryotes > Bacteria > Bacilli > Bacillus) (part 5 of 8)
Genes are placed on KEGG's reference pathway by orthology. The organism may not use every step.

Reaction sequence 69:
2) (R)-2-Methylmalate <=> 2-Methylmaleate. (R)-2-Methylmalate <=> 2-Methylmaleate + H2O (R03896, EC 4.2.1.35). Catalysed by 3-isopropylmalate/(R)-2-methylmalate dehydratase large subunit: leuC; 3-isopropylmalate/(R)-2-methylmalate dehydratase small subunit: leuD.
3) 2-Methylmaleate <=> D-erythro-3-Methylmalate. 2-Methylmaleate + H2O <=> D-erythro-3-Methylmalate (R03898, EC 4.2.1.35). Catalysed by 3-isopropylmalate/(R)-2-methylmalate dehydratase large subunit: leuC; 3-isopropylmalate/(R)-2-methylmalate dehydratase small subunit: leuD.
4) D-erythro-3-Methylmalate <=> 2-Oxobutanoate. 2-Oxobutanoate + CO2 + NADH + H+ <=> D-erythro-3-Methylmalate + NAD+ (R00994, EC 1.1.1.85). Catalysed by 3-isopropylmalate dehydrogenase: leuB.

Reaction sequence 70:
1) Nitrate <=> Nitrite. Nitrite + Acceptor + H2O <=> Nitrate + Reduced acceptor (R00798, EC 1.7.99.-). Catalysed by nitrate reductase / nitrite oxidoreductase, alpha subunit: narG (BAXH7_03864); nitrate reductase / nitrite oxidoreductase, beta subunit: narH (BAXH7_03863); nitrate reductase gamma subunit: narI (BAXH7_03861).
2) Nitrite <=> Ammonia. Ammonia + 3 NAD+ + 2 H2O <=> Nitrite + 3 NADH + 3 H+ (R00787, EC 1.7.1.4). Catalysed by nitrite reductase [NAD(P)H] small subunit: nasE (BAXH7_00310); nitrite reductase [NAD(P)H] large subunit: nasD (BAXH7_00311). Alternatively: Ammonia + 3 NADP+ + 2 H2O <=> Nitrite + 3 NADPH + 3 H+ (R00789, EC 1.7.1.4). Catalysed by nitrite reductase [NAD(P)H] small subunit: nasE; nitrite reductase [NAD(P)H] large subunit: nasD.

Reaction sequence 71 (genes listed for only part of it):
1) Triacylglycerol <=> 1,2-Diacyl-sn-glycerol. Triacylglycerol + H2O <=> 1,2-Diacyl-sn-glycerol + Fatty acid (R02250, EC 3.1.1.3). Catalysed by triacylglycerol lipase: lip (BAXH7_00260).
2) 1,2-Diacyl-sn-glycerol <=> 1-Acylglycerol. 1,2-Diacyl-sn-glycerol + H2O <=> 1-Acylglycerol + Fatty acid (R02687, EC 3.1.1.3). Catalysed by triacylglycerol lipase: lip.
3) 1-Acylglycerol <=> Glycerol. Reaction R01351. No gene is listed for this step.

Reaction sequence 72 (genes listed for only part of it):
1) GMP <=> Guanosine. GMP + H2O <=> Guanosine + Orthophosphate (R01227, EC 3.1.3.5). Catalysed by 5'-nucleotidase: yhcR, yunD; 2',3'-cyclic-nucleotide 2'-phosphodiesterase / 3'-nucleotidase / 5'-nucleotidase: yfkN.
2) Guanosine <=> Guanine. Guanosine + Orthophosphate <=> Guanine + alpha-D-Ribose 1-phosphate (R02147, EC 2.4.2.1). Catalysed by purine-nucleoside phosphorylase: punA; purine-nucleoside phosphorylase: deoD; purine-nucleoside/S-methyl-5'-thioadenosine phosphorylase / adenosine deaminase: ylmD.
3) Guanine <=> Xanthine. Reaction R01676. No gene is listed for this step.
4) Xanthine <=> Urate. Reaction R02103 or R02107. No gene is listed for this step.

Further reactions:
- Propenoyl-CoA <=> Propanoyl-CoA. Propanoyl-CoA + NADP+ <=> Propenoyl-CoA + NADPH + H+ (R00919, EC 1.3.1.-). Catalysed by acrylyl-CoA reductase (NADPH): yhfP (BAXH7_00573).
- Propanoyl-CoA <=> (S)-Methylmalonyl-CoA. ATP + Propanoyl-CoA + HCO3- <=> ADP + Orthophosphate + (S)-Methylmalonyl-CoA (R01859, EC 6.4.1.3). Catalysed by propionyl-CoA carboxylase beta subunit: yqjD (BAXH7_02503).
- (S)-Methylmalonyl-CoA <=> (R)-Methylmalonyl-CoA. (R)-Methylmalonyl-CoA <=> (S)-Methylmalonyl-CoA (R02765, EC 5.1.99.1). Catalysed by methylmalonyl-CoA/ethylmalonyl-CoA epimerase: yqjC (BAXH7_02504).
- Catechol <=> 2-Hydroxymuconate semialdehyde. Catechol + Oxygen <=> 2-Hydroxymuconate semialdehyde (R00816, EC 1.13.11.2). Catalysed by catechol 2,3-dioxygenase: yfiE (BAXH7_00797).
- 2-Hydroxymuconate <=> gamma-Oxalocrotonate (R03966, EC 5.3.2.6). Catalysed by 4-oxalocrotonate tautomerase: ywhB (BAXH7_03881).
- 4-Methylcatechol <=> 2-Hydroxy-5-methyl-cis,cis-muconic semialdehyde. 4-Methylcatechol + Oxygen <=> 2-Hydroxy-5-methyl-cis,cis-muconic semialdehyde (R05295, EC 1.13.11.2). Catalysed by catechol 2,3-dioxygenase: yfiE.
- 2-Hydroxy-5-methyl-cis,cis-muconate <=> 2-Oxo-5-methyl-cis-muconate (R05389, EC 5.3.2.6). Catalysed by 4-oxalocrotonate tautomerase: ywhB.
- 3-Oxo-OPC8-CoA <=> OPC6-CoA. OPC6-CoA + Acetyl-CoA <=> CoA + 3-Oxo-OPC8-CoA (R07891, EC 2.3.1.16). Catalysed by acetyl-CoA acyltransferase: yusK.
- 3-Oxo-OPC6-CoA <=> OPC4-CoA. OPC4-CoA + Acetyl-CoA <=> CoA + 3-Oxo-OPC6-CoA (R07895, EC 2.3.1.16). Catalysed by acetyl-CoA acyltransferase: yusK.
- 3-Oxo-OPC4-CoA <=> (+)-7-Isojasmonic acid CoA. (+)-7-Isojasmonic acid CoA + Acetyl-CoA <=> CoA + 3-Oxo-OPC4-CoA (R07899, EC 2.3.1.16). Catalysed by acetyl-CoA acyltransferase: yusK.
- Pyruvate <=> Oxaloacetate. ATP + Pyruvate + HCO3- <=> ADP + Orthophosphate + Oxaloacetate (R00344, EC 6.4.1.1). Catalysed by pyruvate carboxylase: pycA (BAXH7_01982).
- (2S)-Ethylmalonyl-CoA <=> (2R)-Ethylmalonyl-CoA (R09979, EC 5.1.99.1). Catalysed by methylmalonyl-CoA/ethylmalonyl-CoA epimerase: yqjC.
- 2-Oxoglutarate <=> L-Glutamate. L-Glutamate + NADP+ + H2O <=> 2-Oxoglutarate + Ammonia + NADPH + H+ (R00248, EC 1.4.1.13). Catalysed by glutamate synthase (NADPH) large chain: gltA (BAXH7_01572); glutamate synthase (NADPH) small chain: gltD (BAXH7_01573).
- D-Erythrose 4-phosphate + Glycerone phosphate <=> Sedoheptulose 1,7-bisphosphate. Sedoheptulose 1,7-bisphosphate <=> Glycerone phosphate + D-Erythrose 4-phosphate (R01829, EC 4.1.2.13). Catalysed by fructose-bisphosphate aldolase, class II: fbaA.
- Geranylgeranyl diphosphate <=> Prephytoene diphosphate. 2 Geranylgeranyl diphosphate <=> Diphosphate + Prephytoene diphosphate (R02065, EC 2.5.1.32). Catalysed by 15-cis-phytoene synthase: yisP (BAXH7_01063).
- Prephytoene diphosphate <=> 15-cis-Phytoene. Prephytoene diphosphate <=> Diphosphate + 15-cis-Phytoene (R04218, EC 2.5.1.32). Catalysed by 15-cis-phytoene synthase: yisP.
- trans-Anhydromevalonate 5-phosphate <=> Isopentenyl phosphate. trans-Anhydromevalonate 5-phosphate <=> Isopentenyl phosphate + CO2 (R12895, EC 4.1.1.126). Catalysed by flavin prenyltransferase: yclB (BAXH7_00336).
- 5-Aminopentanoate <=> 5-Oxopentanoate. 5-Aminopentanoate + 2-Oxoglutarate <=> 5-Oxopentanoate + L-Glutamate (R02274, EC 2.6.1.48). Catalysed by 4-aminobutyrate aminotransferase / (S)-3-amino-2-methylpropionate transaminase / 5-aminovalerate transaminase: gabT.
- 5-Oxopentanoate <=> Glutarate. 5-Oxopentanoate + NAD+ + H2O <=> Glutarate + NADH + H+ (R02401, EC 1.2.1.20). Catalysed by succinate-semialdehyde dehydrogenase / glutarate-semialdehyde dehydrogenase: gabD.
- L-Lysine <=> D-Lysine (R00460, EC 5.1.1.10). Catalysed by amino-acid racemase: racX (BAXH7_00496).
- L-2-Aminoadipate <=> 2-Oxoadipate. L-2-Aminoadipate + 2-Oxoglutarate <=> 2-Oxoadipate + L-Glutamate (R01939, EC 2.6.1.39). Catalysed by 2-aminoadipate transaminase: BAXH7_03548.
- Hydroxypyruvate <=> D-Glycerate. D-Glycerate + NAD+ <=> Hydroxypyruvate + NADH + H+ (R01388, EC 1.1.1.81). Catalysed by glyoxylate/hydroxypyruvate/2-ketogluconate reductase: yvcT (BAXH7_03597).
- D-Glycerate <=> 2-Phospho-D-glycerate. D-Glycerate + ATP <=> 2-Phospho-D-glycerate + ADP (R08572, EC 2.7.1.165). Catalysed by glycerate 2-kinase: glxK (BAXH7_00014).
- Glycolate + Oxygen <=> Glyoxylate + Hydrogen peroxide (R00475, EC 1.1.3.15). Catalysed by glycolate dehydrogenase FAD-linked subunit: ysfC (BAXH7_02887); glycolate dehydrogenase iron-sulfur subunit: ysfD (BAXH7_02888).
- Glyoxylate + L-Glutamate <=> 2-Oxoglutarate + Glycine. Glycine + 2-Oxoglutarate <=> Glyoxylate + L-Glutamate (R00372, EC 2.6.1.-). Catalysed by 2-aminoadipate transaminase: BAXH7_03548.
- Glyoxylate <=> Glycine. L-Alanine + Glyoxylate <=> Pyruvate + Glycine (R00369, EC 2.6.1.-). Catalysed by 2-aminoadipate transaminase: BAXH7_03548.
- Hydroxypyruvate <=> D-Glycerate. D-Glycerate + NADP+ <=> Hydroxypyruvate + NADPH + H+ (R01392, EC 1.1.1.79, 1.1.1.81). Catalysed by glyoxylate/hydroxypyruvate/2-ketogluconate reductase: yvcT.
- Uridine <=> alpha-D-Ribose 1-phosphate. Uridine + Orthophosphate <=> Uracil + alpha-D-Ribose 1-phosphate (R01876, EC 2.4.2.2). Catalysed by pyrimidine-nucleoside phosphorylase: pdp (BAXH7_04084).
- 4-Hydroxy-3-polyprenylbenzoate <=> 2-Polyprenylphenol. 2-Polyprenylphenol + CO2 <=> 4-Hydroxy-3-polyprenylbenzoate (R04985, EC 4.1.1.98). Catalysed by flavin prenyltransferase: yclB.
- 2-Methoxy-6-all-trans-polyprenyl-1,4-benzoquinol <=> 5-Methoxy-2-methyl-3-(all-trans-polyprenyl)benzene-1,4-diol. S-Adenosyl-L-methionine + 2-Methoxy-6-all-trans-polyprenyl-1,4-benzoquinol <=> S-Adenosyl-L-homocysteine + 5-Methoxy-2-methyl-3-(all-trans-polyprenyl)benzene-1,4-diol (R09737, EC 2.1.1.201). Catalysed by demethylmenaquinone methyltransferase / 2-methoxy-6-polyprenyl-1,4-benzoquinol methylase: ubiE.
- UDP-glucose <=> UDP-glucuronate. UDP-glucose + H2O + 2 NAD+ <=> UDP-glucuronate + 2 NADH + 2 H+ (R00286, EC 1.1.1.22). Catalysed by UDPglucose 6-dehydrogenase: tuaD (BAXH7_03682), ywqF (BAXH7_03757).
- Xylitol <=> D-Xylulose. Xylitol + NAD+ <=> D-Xylulose + NADH + H+ (R01896, EC 1.1.1.14). Catalysed by L-iditol 2-dehydrogenase: gutB2 (BAXH7_00593).
- D-Xylulose <=> D-Xylulose 5-phosphate. ATP + D-Xylulose <=> ADP + D-Xylulose 5-phosphate (R01639, EC 2.7.1.17). Catalysed by xylulokinase: BAXH7_01699.
- Cob(II)yrinate a,c diamide <=> Adenosyl cobyrinate a,c diamide. 2 ATP + 2 Cob(II)yrinate a,c diamide + [Reduced NADPH---hemoprotein reductase] <=> 2 Triphosphate + 2 Adenosyl cobyrinate a,c diamide + [Oxidized NADPH---hemoprotein reductase] (R12184, EC 2.5.1.17). Catalysed by cob(I)alamin adenosyltransferase: yvqK (BAXH7_03427).
- (3S)-3-Hydroxyadipyl-CoA <=> 3-Oxoadipyl-CoA. (3S)-3-Hydroxyadipyl-CoA + NAD+ <=> 3-Oxoadipyl-CoA + NADH + H+ (R06941, EC 1.1.1.157). Catalysed by 3-hydroxybutyryl-CoA dehydrogenase: mmgB (BAXH7_02525).
- 3-Oxoadipyl-CoA <=> Succinyl-CoA. Succinyl-CoA + Acetyl-CoA <=> CoA + 3-Oxoadipyl-CoA (R00829, EC 2.3.1.16). Catalysed by acetyl-CoA acyltransferase: yusK.
- D-Fructose 6-phosphate <=> D-Mannose 6-phosphate. D-Mannose 6-phosphate <=> D-Fructose 6-phosphate (R00772, EC 5.3.1.8). Catalysed by mannose-6-phosphate isomerase: manA (BAXH7_02714), pmi (BAXH7_03701), ydhS (BAXH7_04017).
- Oxaloacetate <=> L-Aspartate. L-Aspartate + 2-Oxoglutarate <=> Oxaloacetate + L-Glutamate (R00355, EC 2.6.1.1). Catalysed by aspartate aminotransferase: aspB; aspartate aminotransferase: yhdR.
- N-Acetyl-L-citrulline <=> L-Citrulline. N-Acetyl-L-citrulline + H2O <=> Acetate + L-Citrulline (R09107, EC 3.5.1.16). Catalysed by acetylornithine deacetylase: yodQ.
- Anthraniloyl-CoA <=> 2-Methylquinolin-4-ol. Anthraniloyl-CoA + 2 Malonyl-CoA <=> 2-Methylquinolin-4-ol + 3 CO2 + 3 CoA (R12049, EC 2.3.1.-). Catalysed by acyl carrier protein: acpP (BAXH7_01869).
- Indoleglycerol phosphate <=> Indole. Indoleglycerol phosphate <=> Indole + D-Glyceraldehyde 3-phosphate (R02340, EC 4.2.1.20). Catalysed by tryptophan synthase alpha chain: trpA; tryptophan synthase beta chain: BAXH7_01179.
- Acetate <=> Acetyl-CoA. ATP + Acetate + CoA <=> AMP + Diphosphate + Acetyl-CoA (R00235, EC 6.2.1.1). Catalysed by acetyl-CoA synthetase: ytcI (BAXH7_02962), acsA (BAXH7_02990).
- 5,10-Methylenetetrahydrofolate <=> 5-Methyltetrahydrofolate. 5-Methyltetrahydrofolate + NAD+ <=> 5,10-Methylenetetrahydrofolate + NADH + H+ (R07168, EC 1.5.1.54). Catalysed by methionine synthase / methylenetetrahydrofolate reductase (NADH): yitJ.
- 2-Oxo-3-hydroxy-4-phosphobutanoate <=> O-Phospho-4-hydroxy-L-threonine. O-Phospho-4-hydroxy-L-threonine + 2-Oxoglutarate <=> 2-Oxo-3-hydroxy-4-phosphobutanoate + L-Glutamate (R05085, EC 2.6.1.52). Catalysed by phosphoserine aminotransferase: serC.
- L-4-Hydroxyphenylglycine + L-Arginine + L-Serine <=> Nocardicin G. 5 ATP + 3 L-4-Hydroxyphenylglycine + L-Arginine + L-Serine + H2O <=> 5 AMP + 5 Diphosphate + Nocardicin G + L-4-Hydroxyphenylglycyl-L-arginine (R10880). Catalysed by MbtH protein: BAXH7_03247.
- Thiamin monophosphate <=> Thiamine. Thiamin monophosphate + H2O <=> Thiamine + Orthophosphate (R02135, EC 3.1.3.1, 3.1.3.100). Catalysed by alkaline phosphatase: phoA; ribosome biogenesis GTPase / thiamine phosphate phosphatase: engC (BAXH7_01883).
- Thiamine <=> Thiamin diphosphate. ATP + Thiamine <=> AMP + Thiamin diphosphate (R00619, EC 2.7.6.2). Catalysed by thiamine pyrophosphokinase: thiN (BAXH7_01881).
- 2-trans,6-trans-Farnesal <=> Farnesoic acid. 2-trans,6-trans-Farnesal + NAD+ + H2O <=> Farnesoic acid + NADH + H+ (R08146, EC 1.2.1.3). Catalysed by aldehyde dehydrogenase (NAD+): dhaS (BAXH7_01527), aldX (BAXH7_04120).
- (S)-Allantoin <=> Allantoate. (S)-Allantoin + H2O <=> Allantoate (R02425, EC 3.5.2.5). Catalysed by allantoinase: pucH (BAXH7_03345).
- L-Threonine <=> 2-Oxobutanoate. L-Threonine <=> 2-Oxobutanoate + Ammonia (R00996, EC 4.3.1.19). Catalysed by threonine dehydratase: ilvA (BAXH7_01446).
- Pimelate <=> Pimeloyl-CoA. ATP + Pimelate + CoA <=> AMP + Diphosphate + Pimeloyl-CoA (R03209, EC 6.2.1.14). Catalysed by 6-carboxyhexanoate--CoA ligase: bioW (BAXH7_01606).
- 7,8-Dihydroneopterin 3'-triphosphate <=> 6-Pyruvoyltetrahydropterin. 7,8-Dihydroneopterin 3'-triphosphate <=> 6-Pyruvoyltetrahydropterin + Triphosphate (R04286, EC 4.2.3.12). Catalysed by 6-pyruvoyltetrahydropterin/6-carboxytetrahydropterin synthase: ykvK.
- Ammonia <=> L-Glutamine. ATP + L-Glutamate + Ammonia <=> ADP + Orthophosphate + L-Glutamine (R00253, EC 6.3.1.2). Catalysed by glutamine synthetase: glnA (BAXH7_01711).
- (2R)-3-Sulfolactate <=> 3-Sulfopyruvate. (2R)-3-Sulfolactate + NAD+ <=> 3-Sulfopyruvate + NADH + H+ (R07136, EC 1.1.1.37). Catalysed by malate dehydrogenase: mdh.
- L-Arginine <=> L-Ornithine + Urea. L-Arginine + H2O <=> L-Ornithine + Urea (R00551, EC 3.5.3.1). Catalysed by arginase: rocF (BAXH7_04156).
- 3-Oxopropanoate <=> Acetyl-CoA. 3-Oxopropanoate + CoA + NAD+ <=> Acetyl-CoA + CO2 + NADH + H+ (R00705, EC 1.2.1.18, 1.2.1.27). Catalysed by malonate-semialdehyde dehydrogenase (acetylating) / methylmalonate-semialdehyde dehydrogenase: iolA (BAXH7_04109).
- 3-Oxopropanoate <=> Acetyl-CoA. 3-Oxopropanoate + CoA + NADP+ <=> Acetyl-CoA + CO2 + NADPH + H+ (R00706, EC 1.2.1.18). Catalysed by malonate-semialdehyde dehydrogenase (acetylating) / methylmalonate-semialdehyde dehydrogenase: iolA.
- O-Phospho-L-homoserine <=> L-Threonine. O-Phospho-L-homoserine + H2O <=> L-Threonine + Orthophosphate (R01466, EC 4.2.3.1). Catalysed by threonine synthase: thrC (BAXH7_03330).
- Reduced FMN <=> FMN. Reduced FMN + NAD+ <=> FMN + NADH + H+ (R05705, EC 1.5.1.39). Catalysed by FMN reductase [NAD(P)H]: ycnD (BAXH7_00372).
- L-Ribulose 5-phosphate <=> D-Xylulose 5-phosphate (R05850, EC 5.1.3.4). Catalysed by L-ribulose-5-phosphate 4-epimerase: araD (BAXH7_02896).
- D-Altronate <=> 2-Dehydro-3-deoxy-D-gluconate. D-Altronate <=> 2-Dehydro-3-deoxy-D-gluconate + H2O (R01540, EC 4.2.1.7). Catalysed by altronate hydrolase: uxaA (BAXH7_02246).
- Long-chain acyl-[acyl-carrier protein] <=> Pimeloyl-[acyl-carrier protein]. Long-chain acyl-[acyl-carrier protein] + 2 Reduced flavodoxin + 3 Oxygen <=> Pimeloyl-[acyl-carrier protein] + n-Alkanal + 2 Oxidized flavodoxin + 3 H2O (R10123, EC 1.14.14.46). Catalysed by pimeloyl-[acyl-carrier protein] synthase: bioI (BAXH7_01611).
- Acetoacetate <=> (R)-3-Hydroxybutanoate. (R)-3-Hydroxybutanoate + NAD+ <=> Acetoacetate + NADH + H+ (R01361, EC 1.1.1.30). Catalysed by 3-hydroxybutyrate dehydrogenase: yxjF (BAXH7_01614).
- L-Serine <=> Pyruvate. L-Serine <=> Pyruvate + Ammonia (R00220, EC 4.3.1.17, 4.3.1.19). Catalysed by L-serine dehydratase: sdaAA (BAXH7_01875), sdaAB (BAXH7_01876); threonine dehydratase: ilvA.
- 3-Aminopropanal <=> beta-Alanine. 3-Aminopropanal + NAD+ + H2O <=> beta-Alanine + NADH + H+ (R00904, EC 1.2.1.3). Catalysed by aldehyde dehydrogenase (NAD+): dhaS, aldX.
- 8-Amino-7-(carboxyamino)nonanoate <=> Dethiobiotin. 8-Amino-7-(carboxyamino)nonanoate + ATP <=> Dethiobiotin + ADP + Orthophosphate (R12934, EC 6.3.3.3). Catalysed by dethiobiotin synthetase: bioD.
- D-Glucose 1-phosphate <=> CDP-glucose. CTP + D-Glucose 1-phosphate <=> Diphosphate + CDP-glucose (R00956, EC 2.7.7.33). Catalysed by glucose-1-phosphate cytidylyltransferase: yfnH (BAXH7_00694).
- UDP-N-acetyl-alpha-D-glucosamine <=> UDP-N-acetyl-2-amino-2-deoxy-D-glucuronate. UDP-N-acetyl-alpha-D-glucosamine + 2 NAD+ + H2O <=> UDP-N-acetyl-2-amino-2-deoxy-D-glucuronate + 2 NADH + 2 H+ (R00421, EC 1.1.1.136). Catalysed by UDP-N-acetyl-D-glucosamine dehydrogenase: BAXH7_03524.
- Decaprenol phosphate + UDP-N-acetyl-D-glucosamine <=> GlcNAc-pyrophosphoryldecaprenol. UDP-N-acetyl-D-glucosamine + Decaprenol phosphate <=> UMP + GlcNAc-pyrophosphoryldecaprenol (R12075, EC 2.7.8.35). Catalysed by UDP-GlcNAc:undecaprenyl-phosphate/decaprenyl-phosphate GlcNAc-1-phosphate transferase: tagO (BAXH7_03677).
- S-Adenosyl-L-methionine <=> S-Adenosyl-L-homocysteine. S-Adenosyl-L-methionine + DNA cytosine <=> S-Adenosyl-L-homocysteine + 5-Methylcytosine in DNA (R04858, EC 2.1.1.37). Catalysed by DNA (cytosine-5)-methyltransferase 1: BAXH7_01372, BAXH7_04070.
- 1D-myo-Inositol 3-phosphate <=> myo-Inositol. 1D-myo-Inositol 3-phosphate + H2O <=> myo-Inositol + Orthophosphate (R01187, EC 3.1.3.25). Catalysed by myo-inositol-1(or 4)-monophosphatase: yktc (BAXH7_00163), suhB (BAXH7_01998).
- N4-Acetylaminobutanal <=> 4-Acetamidobutanoate. N4-Acetylaminobutanal + NAD+ + H2O <=> 4-Acetamidobutanoate + NADH + H+ (R05050, EC 1.2.1.3). Catalysed by aldehyde dehydrogenase (NAD+): dhaS, aldX.
- 1-Acyl-sn-glycerol 3-phosphate <=> Phosphatidate. Phosphatidate + CoA <=> 1-Acyl-sn-glycerol 3-phosphate + Acyl-CoA (R02241, EC 2.3.1.51). Catalysed by 1-acyl-sn-glycerol-3-phosphate acyltransferase: yhdO (BAXH7_00928), ypkP (BAXH7_01443).
- [Lipoyl-carrier protein E2]-N6-octanoyl-L-lysine <=> Enzyme N6-(dihydrolipoyl)lysine. [Lipoyl-carrier protein E2]-N6-octanoyl-L-lysine + [Fe-S] cluster scaffold protein carrying a [4Fe-4S]2+ cluster + 2 S-Adenosyl-L-methionine + 2 Reduced [2Fe-2S] ferredoxin + 8 H+ <=> Enzyme N6-(dihydrolipoyl)lysine + [Fe-S] cluster scaffold protein + 2 Hydrogen sulfide + 4 Fe2+ + 2 L-Methionine + 2 5'-Deoxyadenosine + 2 Oxidized [2Fe-2S] ferredoxin (R12423, EC 2.8.1.8). Catalysed by lipoyl synthase: lipA.
- 2,5-Dioxopentanoate <=> 2-Oxoglutarate. 2,5-Dioxopentanoate + NADP+ + H2O <=> 2-Oxoglutarate + NADPH + H+ (R00264, EC 1.2.1.3). Catalysed by aldehyde dehydrogenase (NAD+): dhaS, aldX.
- dTDP-4-amino-4,6-dideoxy-D-galactose <=> dTDP-4-acetamido-4,6-dideoxy-alpha-D-galactose. Acetyl-CoA + dTDP-4-amino-4,6-dideoxy-D-galactose <=> CoA + dTDP-4-acetamido-4,6-dideoxy-alpha-D-galactose (R10142, EC 2.3.1.210). Catalysed by dTDP-4-amino-4,6-dideoxy-D-galactose acyltransferase: spsD (BAXH7_03926).
- L-Ornithine <=> D-Ornithine (R00672, EC 5.1.1.10). Catalysed by amino-acid racemase: racX.
- L-Arogenate <=> L-Phenylalanine. L-Arogenate <=> L-Phenylalanine + H2O + CO2 (R00691, EC 4.2.1.51). Catalysed by prephenate dehydratase: pheA.
- L-Glutamate 5-semialdehyde <=> L-Glutamate. L-Glutamate 5-semialdehyde + NADP+ + H2O <=> L-Glutamate + NADPH + H+ (R13148, EC 1.2.1.88). Catalysed by 1-pyrroline-5-carboxylate dehydrogenase: ycgN (BAXH7_00305), rocA (BAXH7_03915).
- Nitrate <=> Nitrite. Nitrate + Hydroquinone <=> Nitrite + Quinone + H2O (R09497, EC 1.7.5.1). Catalysed by nitrate reductase / nitrite oxidoreductase, alpha subunit: narG; nitrate reductase / nitrite oxidoreductase, beta subunit: narH; nitrate reductase gamma subunit: narI.
- D-Glucose 1-phosphate <=> D-Glucose 6-phosphate (R08639, EC 5.4.2.2). Catalysed by phosphoglucomutase: yhxB.
- UDP-N-acetyl-alpha-D-glucosamine <=> UDP-N-acetyl-D-mannosamine (R00420, EC 5.1.3.14). Catalysed by UDP-N-acetylglucosamine 2-epimerase (non-hydrolysing): mnaA (BAXH7_03690).
- Hexadecanoic acid <=> Palmitoyl-CoA. ATP + Hexadecanoic acid + CoA <=> AMP + Palmitoyl-CoA + Diphosphate (R01280, EC 6.2.1.3). Catalysed by long-chain-fatty-acid---CoA ligase: yhfL (BAXH7_01010), lcfA (BAXH7_02871).
- D-Ribose 5-phosphate <=> 5-Phospho-alpha-D-ribose 1-diphosphate. ATP + D-Ribose 5-phosphate <=> AMP + 5-Phospho-alpha-D-ribose 1-diphosphate (R01049, EC 2.7.6.1). Catalysed by ribose-phosphate pyrophosphokinase: prs (BAXH7_00056).
- D-Ribose 5-phosphate + D-Glyceraldehyde 3-phosphate + L-Glutamine <=> Pyridoxal phosphate. D-Ribose 5-phosphate + D-Glyceraldehyde 3-phosphate + L-Glutamine <=> Pyridoxal phosphate + L-Glutamate + 3 H2O + Orthophosphate (R10089, EC 4.3.3.6). Catalysed by pyridoxal 5'-phosphate synthase pdxS subunit: pdxS (BAXH7_00011); pyridoxal 5'-phosphate synthase pdxT subunit: pdxT (BAXH7_00012).
- 2-Oxoadipate <=> Glutaryl-CoA. 2-Oxoadipate + CoA + NAD+ <=> Glutaryl-CoA + CO2 + NADH + H+ (R01933, EC 1.2.1.-). Catalysed by dihydrolipoyl dehydrogenase: acoL, pdhD, lpdV; 2-oxoglutarate dehydrogenase E2 component (dihydrolipoamide succinyltransferase): odhB.
- Cadaverine <=> N-Hydroxycadaverine. Cadaverine + FADH2 + Oxygen <=> N-Hydroxycadaverine + FAD + H2O (R13598, EC 1.14.13.-). Catalysed by putrescine/cadaverine/1,3-diaminopropane N-hydroxylase: BAXH7_00964.
- Malonyl-[acyl-carrier protein] + Hexadecanoyl-[acp] <=> 3-Oxostearoyl-[acp]. Hexadecanoyl-[acp] + Malonyl-[acyl-carrier protein] <=> 3-Oxostearoyl-[acp] + Acyl-carrier protein + CO2 (R07762, EC 2.3.1.179). Catalysed by 3-oxoacyl-[acyl-carrier-protein] synthase II: BAXH7_00543, fabF.
- 3-Oxostearoyl-[acp] <=> (3R)-3-Hydroxyoctadecanoyl-[acyl-carrier protein]. 3-Oxostearoyl-[acp] + NADPH + H+ <=> (3R)-3-Hydroxyoctadecanoyl-[acyl-carrier protein] + NADP+ (R07763, EC 1.1.1.100). Catalysed by 3-oxoacyl-[acyl-carrier protein] reductase: BAXH7_01774, fabG, BAXH7_02948, yvaG.
- (3R)-3-Hydroxyoctadecanoyl-[acyl-carrier protein] <=> (2E)-Octadecenoyl-[acp]. (3R)-3-Hydroxyoctadecanoyl-[acyl-carrier protein] <=> (2E)-Octadecenoyl-[acp] + H2O (R07764, EC 2.3.1.-, 4.2.1.-). Catalysed by 3-hydroxyacyl-[acyl-carrier-protein] dehydratase: fabZ.
- (2E)-Octadecenoyl-[acp] <=> Octadecanoyl-[acyl-carrier protein]. (2E)-Octadecenoyl-[acp] + NADH + H+ <=> Octadecanoyl-[acyl-carrier protein] + NAD+ (R07765, EC 1.3.1.9). Catalysed by enoyl-[acyl-carrier protein] reductase I: fabI.
- Octanoic acid <=> [Lipoyl-carrier protein E2]-N6-octanoyl-L-lysine. ATP + Octanoic acid + Lipoyl-carrier protein E2 <=> [Lipoyl-carrier protein E2]-N6-octanoyl-L-lysine + AMP + Diphosphate (R12429, EC 6.3.1.20). Catalysed by lipoate---protein ligase: yhfJ (BAXH7_01008).
- Retinol <=> Retinal. Retinol + NAD+ <=> Retinal + NADH + H+ (R02124, EC 1.1.1.1). Catalysed by S-(hydroxymethyl)glutathione dehydrogenase / alcohol dehydrogenase: BAXH7_00314, adhB (BAXH7_00533); alcohol dehydrogenase, propanol-preferring: BAXH7_01690.
- CoA <=> Acyl-carrier protein. CoA + Apo-[acyl-carrier protein] <=> Adenosine 3',5'-bisphosphate + Acyl-carrier protein (R01625, EC 2.7.8.7, 2.7.8.-). Catalysed by holo-[acyl-carrier protein] synthase: acpS (BAXH7_00464); 4'-phosphopantetheinyl transferase: lpaB (BAXH7_00330).
- Butanoyl-CoA <=> Acetoacetyl-CoA. Butanoyl-CoA + Acetoacetate <=> Butanoic acid + Acetoacetyl-CoA (R01365, EC 2.8.3.9). Catalysed by acetate CoA/acetoacetate CoA-transferase alpha subunit: yodS (BAXH7_01473); acetate CoA/acetoacetate CoA-transferase beta subunit: yodR (BAXH7_01474).
- Acetoacetyl-CoA <=> Acetoacetate. Succinyl-CoA + Acetoacetate <=> Succinate + Acetoacetyl-CoA (R00410, EC 2.8.3.5). Catalysed by 3-oxoacid CoA-transferase subunit A: scoA (BAXH7_01612); 3-oxoacid CoA-transferase subunit B: scoB (BAXH7_01613).
- Acetoacetyl-CoA <=> Acetoacetate. Acetoacetyl-CoA + Acetate <=> Acetoacetate + Acetyl-CoA (R01359, EC 2.8.3.8). Catalysed by acetate CoA/acetoacetate CoA-transferase alpha subunit: yodS; acetate CoA/acetoacetate CoA-transferase beta subunit: yodR.
- Acetoacetyl-CoA <=> (S)-3-Hydroxybutanoyl-CoA. (S)-3-Hydroxybutanoyl-CoA + NADP+ <=> Acetoacetyl-CoA + NADPH + H+ (R01976, EC 1.1.1.157). Catalysed by 3-hydroxybutyryl-CoA dehydrogenase: mmgB.
- 3-Oxopropanoate <=> beta-Alanine. beta-Alanine + 2-Oxoglutarate <=> 3-Oxopropanoate + L-Glutamate (R00908, EC 2.6.1.19). Catalysed by 4-aminobutyrate aminotransferase / (S)-3-amino-2-methylpropionate transaminase / 5-aminovalerate transaminase: gabT.
- Propanoyl-CoA <=> Propanoyl phosphate. Propanoyl-CoA + Orthophosphate <=> Propanoyl phosphate + CoA (R00921, EC 2.3.1.8). Catalysed by phosphate acetyltransferase: eutD.
- Propanoyl-CoA <=> 2-Methylacetoacetyl-CoA. Propanoyl-CoA + Acetyl-CoA <=> CoA + 2-Methylacetoacetyl-CoA (R00927, EC 2.3.1.16). Catalysed by acetyl-CoA acyltransferase: yusK.
- Propanoyl-CoA <=> Enzyme N6-(S-propyldihydrolipoyl)lysine. Propanoyl-CoA + Enzyme N6-(dihydrolipoyl)lysine <=> CoA + Enzyme N6-(S-propyldihydrolipoyl)lysine (R10998, EC 2.3.1.168). Catalysed by 2-oxoisovalerate dehydrogenase E2 component (dihydrolipoyl transacylase): bkdB.
- Fumarate <=> L-Aspartate. L-Aspartate <=> Fumarate + Ammonia (R00490, EC 4.3.1.1). Catalysed by aspartate ammonia-lyase: aspA (BAXH7_02464).
- L-Glutamate <=> L-Glutamine. L-Glutamine + H2O <=> L-Glutamate + Ammonia (R00256, EC 3.5.1.2, 6.3.5.5). Catalysed by glutaminase: ybgJ (BAXH7_00236), ylaM (BAXH7_01985); carbamoyl-phosphate synthase large subunit: BAXH7_01911, carB; carbamoyl-phosphate synthase small subunit: pyrAA, carA; phosphoribosylformylglycinamidine synthase subunit PurQ / glutaminase: purQ.
- 2-Oxoglutaramate <=> 2-Oxoglutarate. 2-Oxoglutaramate + H2O <=> 2-Oxoglutarate + Ammonia (R00269, EC 3.5.1.3). Catalysed by omega-amidase: ykrU (BAXH7_02116).
- L-Glutamate <=> D-Glutamate (R00260, EC 5.1.1.3). Catalysed by glutamate racemase: racE (BAXH7_02854).
- 2-Oxoglutarate <=> L-Glutamate. 2 L-Glutamate + NADP+ <=> L-Glutamine + 2-Oxoglutarate + NADPH + H+ (R00114, EC 1.4.1.13). Catalysed by glutamate synthase (NADPH) large chain: gltA; glutamate synthase (NADPH) small chain: gltD.
- L-Glutamate <=> (S)-1-Pyrroline-5-carboxylate. (S)-1-Pyrroline-5-carboxylate + NAD+ + 2 H2O <=> L-Glutamate + NADH + H+ (R00707, EC 1.2.1.88). Catalysed by 1-pyrroline-5-carboxylate dehydrogenase: ycgN, rocA.
- 2-Oxoglutarate <=> L-Glutamate. L-Glutamate + NAD+ + H2O <=> 2-Oxoglutarate + Ammonia + NADH + H+ (R00243, EC 1.4.1.2). Catalysed by glutamate dehydrogenase: gudB (BAXH7_01147), rocG (BAXH7_03917).
- Glyoxylate <=> Glycolate. Glycolate + NADP+ <=> Glyoxylate + NADPH + H+ (R00465, EC 1.1.1.79). Catalysed by glyoxylate/hydroxypyruvate/2-ketogluconate reductase: yvcT.
- (4R)-4-Hydroxy-2-oxoglutarate <=> L-erythro-4-Hydroxyglutamate. L-erythro-4-Hydroxyglutamate + 2-Oxoglutarate <=> (4R)-4-Hydroxy-2-oxoglutarate + L-Glutamate (R05052, EC 2.6.1.1). Catalysed by aspartate aminotransferase: aspB; aspartate aminotransferase: yhdR.
- L-erythro-4-Hydroxyglutamate <=> L-1-Pyrroline-3-hydroxy-5-carboxylate. L-1-Pyrroline-3-hydroxy-5-carboxylate + NAD+ + 2 H2O <=> L-erythro-4-Hydroxyglutamate + NADH + H+ (R04444, EC 1.2.1.88). Catalysed by 1-pyrroline-5-carboxylate dehydrogenase: ycgN, rocA.
- L-erythro-4-Hydroxyglutamate <=> L-1-Pyrroline-3-hydroxy-5-carboxylate. L-1-Pyrroline-3-hydroxy-5-carboxylate + NADP+ + 2 H2O <=> L-erythro-4-Hydroxyglutamate + NADPH + H+ (R04445, EC 1.2.1.88). Catalysed by 1-pyrroline-5-carboxylate dehydrogenase: ycgN, rocA.
- L-erythro-4-Hydroxyglutamate <=> L-4-Hydroxyglutamate semialdehyde. L-erythro-4-Hydroxyglutamate + NADH + H+ <=> L-4-Hydroxyglutamate semialdehyde + NAD+ + H2O (R05051, EC 1.2.1.88). Catalysed by 1-pyrroline-5-carboxylate dehydrogenase: ycgN, rocA.
- (4R)-4-Hydroxy-2-oxoglutarate <=> L-erythro-4-Hydroxyglutamate. D-Aspartate + (4R)-4-Hydroxy-2-oxoglutarate <=> Oxaloacetate + L-erythro-4-Hydroxyglutamate (R05053, EC 2.6.1.21). Catalysed by D-alanine transaminase: dat (BAXH7_00942).

The pathway described above: Metabolic pathways - Bacillus amyloliquefaciens XH7
KEGG pathway bxh01100
